Pyrimidine catabolism in Blautia nov ERR2230067
Subsystem of AGORA2 Blautia nov ERR2230067, a genome-scale metabolic model of Blautia nov ERR2230067, version 2.01. It holds 8 reactions and 7 genes.

reaction | equation | compartment | EC | gene rule | PMID
Cytidine Deaminase | Cytidine + H2O + H+ => Ammonium + Uridine | cytosol | 3.5.4.5 | ERR2230067.contigs.RAST.CDS.800 | -
Pyrimidine-Nucleoside Phosphorylase (Uracil) | phosphate + Uridine <=> alpha-D-Ribose 1-phosphate + uracil | cytosol | 2.4.2.2, 2.4.2.3 | ERR2230067.contigs.RAST.CDS.801 | -
DCMP Deaminase | dCMP + H2O + H+ <=> dUMP + Ammonium | cytosol | 3.5.4.12 | ERR2230067.contigs.RAST.CDS.2538 | -
Deoxycytidine Deaminase | Deoxycytidine + H2O + H+ => Deoxyuridine + Ammonium | cytosol | 3.5.4.5 | ERR2230067.contigs.RAST.CDS.800 | -
Dihydropyrimidinase (5, 6-Dihydrouracil) | 5,6-dihydrouracil + H2O => N-carbamoyl-beta-alaninate + H+ | cytosol | 3.5.2.2 | ERR2230067.contigs.RAST.CDS.1104 | -
Dihydropyrimidinase (Dihydrothymine) | 5,6-dihydrothymine + H2O => 3-Ureidoisobutyrate + H+ | cytosol | 3.5.2.2 | ERR2230067.contigs.RAST.CDS.1104 | -
DUTP Diphosphatase | dUTP + H2O => dUMP + H+ + Diphosphate | cytosol | 3.6.1.-, 3.6.1.23, 3.6.1.9 | ERR2230067.contigs.RAST.CDS.157 or ERR2230067.contigs.RAST.CDS.854 | -
P1,P4-Bis(5-nucleosyl)-tetraphosphate nucleotidohydrolase | H2O + P1,P4-Bis(5-uridyl) tetraphosphate; UppppU <=> 2 H+ + UMP + UTP | cytosol | 3.6.1.17 | ERR2230067.contigs.RAST.CDS.1153 | -